Methane metabolism in Limosilactobacillus reuteri
Subsystem of Lactobacillus reuteri strain 601g (Tjmoutinho/Lactobacillus), a genome-scale metabolic model of Limosilactobacillus reuteri. It holds 3 reactions and 4 genes.
The model file names no subsystems; reactions are grouped by the subsystem or pathway that their identifiers have in BiGG, VMH, KEGG or MetaCyc, so a group may be only a fragment of its pathway.

reaction | equation | compartment | EC | gene rule | PMID
D-arabino-hex-3-ulose-6-phosphate isomerase | D-arabino-6-Phospho-hex-3-ulose <-> D-fructose-6-phosphate | cytosol | 5.3.1.27 | 1598_._320_._peg_._2008 | -
ATP:D-fructose-6-phosphate 1-phosphotransferase | ATP + D-fructose-6-phosphate <-> ADP + H+ + D-fructose-1,6-bisphosphate | cytosol | 2.7.1.11 | 1598_._320_._peg_._420 or 1598_._320_._peg_._616 | -
D-fructose-1,6-bisphosphate D-glyceraldehyde-3-phosphate-lyase (glycerone-phosphate-forming) | D-fructose-1,6-bisphosphate <-> Glycerone-phosphate + Glyceraldehyde3-phosphate | cytosol | 4.1.2.13 | 1598_._320_._peg_._1961 | -